One subsystem of F_prausnitzii_A2165 (cumbof/muODE), a genome-scale metabolic model of an organism or community that the file does not name: 24 reactions and 6 genes.

- L-Serine => Pyruvate + NH3 in the cytosol. L-serine ammonia-lyase (EC 4.3.1.19), encoded by CP022479_1_1689. KEGG R00220, R00223; MetaNetX MNXR104339.
- H+ + 2 Pyruvate => CO2 + ALCTT in the cytosol. pyruvate:pyruvate acetaldehydetransferase (decarboxylating) (EC 2.2.1.6), encoded by CP022479_1_1214. KEGG R00006; MetaNetX MNXR106335.
- ALCTT + TPP <=> Pyruvate + 2-Hydroxyethyl-ThPP in the cytosol. 2-Acetolactate pyruvate-lyase (carboxylating) (EC 2.2.1.6), encoded by CP022479_1_1214. KEGG R03050; MetaNetX MNXR107912.
- H+ + Pyruvate + TPP => CO2 + 2-Hydroxyethyl-ThPP in the cytosol. pyruvate:thiamin diphosphate acetaldehydetransferase (decarboxylating) (EC 2.2.1.6), encoded by CP022479_1_1214. KEGG R00014; MetaNetX MNXR102428.
- 2-Hydroxyethyl-ThPP + 2-Oxobutyrate <=> TPP + 2-Aceto-2-hydroxybutanoate in the cytosol. (S)-2-Aceto-2-hydroxybutanoate pyruvate-lyase (carboxylating) (EC 2.2.1.6), encoded by CP022479_1_1214.
- TPP + (2S)-2-hydroxy-2-methyl-3-oxobutanoate <=> Pyruvate + 2-Hydroxyethyl-ThPP in the cytosol. (S)-2-Acetolactate pyruvate-lyase (carboxylating) (EC 2.2.1.6), encoded by CP022479_1_1214.
- H+ + Pyruvate + 2-Oxobutyrate => CO2 + 2-Aceto-2-hydroxybutanoate in the cytosol. pyruvate:2-oxobutanoate acetaldehydetransferase (decarboxylating) (EC 2.2.1.6), encoded by CP022479_1_1214.
- 2-Aceto-2-hydroxybutanoate <=> (R)-3-Hydroxy-3-methyl-2-oxopentanoate in the cytosol. (S)-2-Aceto-2-hydroxybutanoate:NADP+ oxidoreductase (isomerizing) (EC 1.1.1.86), encoded by CP022479_1_1212.
- NADP + 2,3-Dihydroxy-3-methylvalerate <=> H+ + NADPH + (R)-3-Hydroxy-3-methyl-2-oxopentanoate in the cytosol. (R)-2,3-Dihydroxy-3-methylpentanoate:NADP+ oxidoreductase (isomerizing) (EC 1.1.1.86), encoded by CP022479_1_1212.
- H+ + NADPH + 2-Aceto-2-hydroxybutanoate <=> NADP + 2,3-Dihydroxy-3-methylvalerate in the cytosol. ketol-acid reductoisomerase (2-Acetolactate) (EC 1.1.1.86), encoded by CP022479_1_1212.
- 2,3-Dihydroxy-3-methylvalerate => H2O + 3MOP in the cytosol. (R)-2,3-Dihydroxy-3-methylpentanoate hydro-lyase (EC 4.2.1.9), encoded by CP022479_1_1211.
- 2-Oxoglutarate + L-Isoleucine <=> L-Glutamate + 3MOP in the cytosol. L-Isoleucine:2-oxoglutarate aminotransferase (EC 2.6.1.42), encoded by CP022479_1_1668. KEGG R02199; MetaNetX MNXR96228.
- 2-Oxoglutarate + L-Leucine <=> L-Glutamate + 4MOP in the cytosol. L-Leucine:2-oxoglutarate aminotransferase (EC 2.6.1.42), encoded by CP022479_1_1668. KEGG R01090; MetaNetX MNXR96229.
- 2-Oxoglutarate + L-Valine <=> L-Glutamate + 3-Methyl-2-oxobutanoate in the cytosol. L-Valine:2-oxoglutarate aminotransferase (EC 2.6.1.42), encoded by CP022479_1_1668. KEGG R01214; MetaNetX MNXR96230.
- 2,3-Dihydroxy-3-methylvalerate => H2O + (R)-2-Oxo-3-methylpentanoate in the cytosol. dihydroxy-acid dehydratase (2,3-dihydroxy-3-methylpentanoate) (EC 4.2.1.9), encoded by CP022479_1_1211.
- H+ + 2 Pyruvate => CO2 + (2S)-2-hydroxy-2-methyl-3-oxobutanoate in the cytosol. pyruvate:pyruvate acetaldehydetransferase (decarboxylating) (EC 2.2.1.6), encoded by CP022479_1_1214.
- NADP + (2R)-2,3-dihydroxy-3-methylbutanoate <=> H+ + NADPH + (2S)-2-hydroxy-2-methyl-3-oxobutanoate in the cytosol. (R)-2,3-Dihydroxy-3-methylbutanoate:NADP+ oxidoreductase (isomerizing) (EC 1.1.1.86), encoded by CP022479_1_1212.
- (2S)-2-hydroxy-2-methyl-3-oxobutanoate <=> 2-Oxo-3-hydroxyisovalerate in the cytosol. (S)-2-Acetolactate methylmutase (EC 1.1.1.86), encoded by CP022479_1_1212.
- NADP + 2,3-Dihydroxy-isovalerate <=> H+ + NADPH + 2-Oxo-3-hydroxyisovalerate in the cytosol. (R)-2,3-Dihydroxy-3-methylbutanoate:NADP+ oxidoreductase (isomerizing) (EC 1.1.1.86), encoded by CP022479_1_1212.
- H+ + ALCTT + NADPH => NADP + 2,3-Dihydroxy-isovalerate in the cytosol. 2,3-Dihydroxy-3-methylbutanoate:NADP+ oxidoreductase (isomerizing) (EC 1.1.1.86), encoded by CP022479_1_1212. KEGG R03051; MetaNetX MNXR107913.
- 2,3-Dihydroxy-isovalerate => H2O + 3-Methyl-2-oxobutanoate in the cytosol. 2,3-Dihydroxy-3-methylbutanoate hydro-lyase (EC 4.2.1.9), encoded by CP022479_1_1211. KEGG R01209; MetaNetX MNXR106867.
- L-Threonine => NH3 + 2-Oxobutyrate in the cytosol. L-threonine ammonia-lyase (2-oxobutanoate-forming) (EC 4.3.1.19), encoded by CP022479_1_1216. KEGG R00996; MetaNetX MNXR104714.
- (2R)-2,3-dihydroxy-3-methylbutanoate => H2O + 3-Methyl-2-oxobutanoate in the cytosol. (R)-2,3-Dihydroxy-3-methylbutanoate hydro-lyase (EC 4.2.1.9), encoded by CP022479_1_1211.
- H2O + 2-iminiopropanoate => Pyruvate + NH3 in the cytosol. 2-iminopropanoate deaminase (EC 3.5.99.10), no gene assigned.

Subsystem: L-isoleucine biosynthesis I (from threonine)